Pathway: Glutathione metabolism - Pseudomonas aeruginosa DK2
KEGG pathway pdk00480
Organism: Pseudomonas aeruginosa DK2 (Prokaryotes > Bacteria > other Gammaproteobacteria > Pseudomonas)
Genes are placed on KEGG's reference pathway by orthology. The organism may not use every step.
Class: Metabolism > Metabolism of other amino acids

Reactions:
* 5-Oxoproline => L-Glutamate. ATP + 5-Oxoproline + 2 H2O <=> ADP + Orthophosphate + L-Glutamate (R00251, EC 3.5.2.9). Catalysed by 5-oxoprolinase (ATP-hydrolysing) subunit A: PADK2_02475, PADK2_15125, PADK2_23485; 5-oxoprolinase (ATP-hydrolysing) subunit B: PADK2_15130, PADK2_23480; 5-oxoprolinase (ATP-hydrolysing) subunit C: PADK2_15135.
* Glutathione => Cys-Gly + L-Glutamate. Glutathione + H2O <=> Cys-Gly + L-Glutamate (R00494, EC 3.4.19.13). Catalysed by gamma-glutamyltranspeptidase / glutathione hydrolase: PADK2_00825, PADK2_01810, PADK2_18950.
* Glutathione + L-Amino acid => (5-L-Glutamyl)-L-amino acid + Cys-Gly. Glutathione + L-Amino acid <=> Cys-Gly + (5-L-Glutamyl)-L-amino acid (R01262, EC 2.3.2.2). Catalysed by gamma-glutamyltranspeptidase / glutathione hydrolase: PADK2_00825, PADK2_01810, PADK2_18950.
* R-S-Glutathione => R-S-Cysteinylglycine + L-Glutamate. R-S-Glutathione + H2O <=> R-S-Cysteinylglycine + L-Glutamate (R03916, EC 2.3.2.2). Catalysed by gamma-glutamyltranspeptidase / glutathione hydrolase: PADK2_00825, PADK2_01810, PADK2_18950.

Modules complete in this genome:
* Glutathione biosynthesis, glutamate => glutathione (M00118)
